One subsystem of iCT646 (ModelSEED/ModelSEEDDatabase), a genome-scale metabolic model of an organism or community that the file does not name: 11 reactions and 6 genes.

1. phospholipase D, EC 3.1.4.4
   H2O + phosphatidylethanolamine, yeast-specific -> H+ + Phosphatidate, yeast-specific + Ethanolamine  (cytoplasm)
   Genes: CTRG_03487

2. phospholipase B phosphatidylinositol yeast specific extracellular
   H2O + 0.5 phosphatidyl-1D-myo-inositol, yeast-specific -> H+ + 0.01 C170 + 0.06 Dodecanoate (n-C12:0) + 0.5 sn-Glycero-3-phospho-1-inositol + 0.25 Hexadecanoate (n-C16:0) + 0.04 Hexadecenoate (n-C16:1) + 0.47 octadecanoate (n-C18:0) + 0.14 octadecenoate (n-C18:1)  (extracellular)

3. phospholipase B (phosphatidylcholine), yeast-specific, EC 2.3.1.51
   H2O + 0.5 Phosphatidylcholine, yeast-specific -> H+ + 0.06 Dodecanoate (n-C12:0) + 0.25 Hexadecanoate (n-C16:0) + 0.01 C170 + 0.04 Hexadecenoate (n-C16:1) + 0.47 octadecanoate (n-C18:0) + 0.14 octadecenoate (n-C18:1) + 0.5 sn-Glycero-3-phosphocholine  (cytoplasm)
   Genes: CTRG_01687 or CTRG_02437 or CTRG_06185

4. phospholipase B phosphatidylcholine yeast specific extracellular
   H2O + 0.5 Phosphatidylcholine, yeast-specific -> H+ + 0.01 C170 + 0.06 Dodecanoate (n-C12:0) + 0.5 sn-Glycero-3-phosphocholine + 0.25 Hexadecanoate (n-C16:0) + 0.04 Hexadecenoate (n-C16:1) + 0.47 octadecanoate (n-C18:0) + 0.14 octadecenoate (n-C18:1)  (extracellular)
   Genes: CTRG_01687 or CTRG_02437 or CTRG_06185

5. phospholipase B (phosphatidylethanolamine), yeast-specific
   H2O + 0.5 phosphatidylethanolamine, yeast-specific -> H+ + 0.06 Dodecanoate (n-C12:0) + 0.25 Hexadecanoate (n-C16:0) + 0.01 C170 + 0.04 Hexadecenoate (n-C16:1) + 0.47 octadecanoate (n-C18:0) + 0.14 octadecenoate (n-C18:1) + 0.5 sn-Glycero-3-phosphoethanolamine  (cytoplasm)
   Genes: CTRG_06185

6. phospholipase B phosphatidylethanolamine yeast specific extracellular
   H2O + 0.5 phosphatidylethanolamine, yeast-specific -> H+ + 0.01 C170 + 0.06 Dodecanoate (n-C12:0) + 0.5 sn-Glycero-3-phosphoethanolamine + 0.25 Hexadecanoate (n-C16:0) + 0.04 Hexadecenoate (n-C16:1) + 0.47 octadecanoate (n-C18:0) + 0.14 octadecenoate (n-C18:1)  (extracellular)
   Genes: CTRG_01687 or CTRG_02437 or CTRG_06185

7. phospholipase D, yeast-specific
   H2O + Phosphatidylcholine, yeast-specific -> H+ + Phosphatidate, yeast-specific + Choline  (cytoplasm)
   Genes: CTRG_03487

8. 5-diphosphoinositol-1,2,3,4,6-pentakisphosphate diphosphohydrolase, EC 3.6.1.52
   H2O + 5-Diphosphoinositol pentakisphosphate -> H+ + Phosphate + myo-Inositol hexakisphosphate  (cytoplasm)
   Genes: CTRG_05405

9. 5-diphosphoinositol-1,2,3,4,6-pentakisphosphate synthase, EC 2.7.4.21
   ATP + myo-Inositol hexakisphosphate -> ADP + 5-Diphosphoinositol pentakisphosphate  (cytoplasm)
   Genes: CTRG_00484

10. diphosphoinositol-1,3,4,6-tetrakisphosphate diphosphohydrolase, EC 3.6.1.-
   H2O + Diphosphoinositol tetrakisphosphate -> H+ + Phosphate + 1D-myo-Inositol 1,3,4,5,6-pentakisphosphate  (cytoplasm)
   Genes: CTRG_05405

11. diphosphoinositol-1,3,4,6-tetrakisphosphate synthase, EC 2.7.4.21
   ATP + 1D-myo-Inositol 1,3,4,5,6-pentakisphosphate -> ADP + Diphosphoinositol tetrakisphosphate  (cytoplasm)

Genes: CTRG_03487, CTRG_01687, CTRG_02437, CTRG_06185, CTRG_05405, CTRG_00484

Subsystem: Phospholipid Metabolism